MG1363_20190628 (pcLactis): Cell wall biogenesis
Organism: Lactococcus cremoris subsp. cremoris MG1363
34 reactions and 34 genes.

- R 5 Diphosphomevalonate + ATP => CO2 + Isopentenyl_diphosphate + Phosphate + ADP in the cytosol. diphosphomevalonate decarboxylase (EC 4.1.1.33), encoded by mvaD.
- Undecaprenol + ATP => ADP + H + Undecaprenyl_phosphate in the cytosol. undecaprenol kinase, encoded by uppP.
- Undecaprenyl_phosphate + UDP N acetyl D glucosamine => UMP + Undecaprenyl diphospho N acetyl glucosamine in the cytosol. UDP N acetylglucosamineundecaprenylphosphate N acetylglucosamine 1 phosphate transferase, encoded by llmg_1976.
- Undecaprenyl_phosphate + UDP N acetylmuramoyl L alanyl D glutamyl L lysyl D alanyl D alanine => UMP + Undecaprenyl diphospho N acetylmuramoyl L alanyl D glutamyl L lysyl D alanyl D alanine in the cytosol. phospho N acetylmuramoyl pentapeptide transferase alpha glutamate (EC 2.7.8.13), encoded by mraY.
- UDP N acetyl D glucosamine + Undecaprenyl diphospho N acetylmuramoyl L alanyl D glutamyl L lysyl D alanyl D alanine => UDP + H + Undecaprenyl diphospho N acetylmuramoyl N acetylglucosamine L alanyl D glutamyl L lysyl D alanyl D alanine in the cytosol. UDP N acetylglucosamine N acetylmuramyl pentapeptide pyrophosphoryl undecaprenol N acetylglucosamine transferase (EC 2.4.1.227), encoded by murG.
- Undecaprenyl diphospho N acetylmuramoyl N acetylglucosamine L alanyl D glutamyl L lysyl D alanyl D alanine => peptidoglycan + Undecaprenyl_diphosphate in the cytosol. peptidoglycan glycosyltransferase, encoded by (pbp2A and pbp2B and ponA) or (pbp2A and pbpX and ponA).
- UDPglucose + 0.01 1 2 diacylglycerol lactis specific => UDP + H + 0.01 monoglucosyl 1 2 diacylglycerol in the cytosol. UDP glucosyltransferase monoacylglycerol, encoded by murG.
- UDPglucose + 0.01 monoglucosyl 1 2 diacylglycerol => UDP + 0.01 diglucosyl 1 2 diacylglycerol + H in the cytosol. UDP glucosyltransferase diacylglycerol, encoded by murG.
- D_Glutamate <=> L_Glutamate in the cytosol. glutamate racemase (EC 5.1.1.3), encoded by murI.
- 0.005 cis Tetradec 2 enoyl acyl carrier protein + 0.44 cis Octadec 2 enoyl acyl carrier protein + 0.03 cis Hexadec 2 enoyl acyl carrier protein + 0.13 cyclopropanoyl octadecanoyl acyl carrier protein + 0.09 Tetradecanoyl acyl carrier protein + 0.01 Octadecanoyl acyl carrier protein + 0.01 1 Acyl sn glycerol 3 phosphate lactis specific + 0.295 Hexadecanoyl acyl carrier protein => acyl carrier protein + 0.01 phosphatidic acid Lactis specific in the cytosol. 1 Acyl glycerol 3 phosphate acyltransferase lactis specific specific, encoded by llmg_0119.
- H2O + N-Acetyl-D-glucosamine(anhydrous)N-Acetylmuramyl-tripeptide => 1,6-anhydrous-N-Acetylmuramyl-tripeptide + N-Acetyl-D-glucosamine in the cytosol. N-Acetyl-D-glucosamine(anhydrous)N-Acetylmuramyl-tripeptide beta -1,4-N-acetylglucosaminidase, encoded by nagZ.
- H2O + N Acetyl D glucosamine 6 phosphate => Acetate + D Glucosamine 6 phosphate in the cytosol. N acetylglucosamine 6 phosphate deacetylase (EC 3.5.1.25), encoded by nagA.
- N-Acetyl-D-glucosamine(anhydrous)N-Acetylmuramic acid + H2O => N-Acetyl-D-glucosamine + 1,6-anhydrous-N-Acetylmuramate in the cytosol. N-Acetyl-D-glucosamine(anhydrous)N-Acetylmuramyl beta -1,4-N-acetylglucosaminidase, encoded by nagZ.
- H2O + D-Glycero-D-manno-heptose 1,7-bisphosphate => D-Glycero-D-manno-heptose 1-phosphate + Phosphate in the cytosol. D-glycero-D-manno-heptose 1,7-bisphosphate phosphatase, encoded by llmg_2345.
- H2O + N-Acetyl-D-glucosamine(anhydrous)N-Acetylmuramyl-tetrapeptide => 1,6-anhydrous-N-Acetylmuramyl-tetrapeptide + N-Acetyl-D-glucosamine in the cytosol. N-Acetyl-D-glucosamine(anhydrous)N-Acetylmuramyl-tetrapeptide beta -1,4-N-acetylglucosaminidase, encoded by nagZ.
- 0.01 Lipoteichoic acid n16 Lactis specific + 6 ATP + 6 D_Alanine => 6 Phosphate + 6 ADP + 0.01 Lipoteichoic acid n16 with 038 ala substitutions in the cytosol. D Alanine lipoteichoic acid ligase, encoded by dltA and dltC and dltB and dltD.
- 9.8 UDPgalactose + 0.01 Lipoteichoic acid n16 with 038 ala substitutions => 9.8 UDP + 9.8 H + 0.01 Lipoteichoic acid n16 with 0 38 ala and 062 gal in the cytosol. Galactose lipoteichoic acid ligase, no gene assigned.
- Phosphatidylglycerol (dihexadecanoyl, n-C16:0) + Braun prolipoprotein => Glyceryl Braun prolipoprotein + 2-Acyl-sn-glycero-3-phosphoglycerol (n-C16:0) in the cytosol. Glyceryl Transferase - murein, encoded by lgt.
- dTTP + H + D Glucose 1 phosphate => Diphosphate + dTDPglucose in the cytosol. glucose 1 phosphate thymidylyltransferase (EC 2.7.7.24), encoded by rmlA.
- dTDPglucose => H2O + dTDP 4 dehydro 6 deoxy D glucose in the cytosol. dTDPglucose 4 6 dehydratase (EC 4.2.1.46), encoded by rmlB.
- dTDP 4 dehydro 6 deoxy D glucose <=> dTDP 4 dehydro 6 deoxy L mannose in the cytosol. dTDP 4 dehydrorhamnose 3 5 epimerase (EC 5.1.3.13), encoded by rmlC.
- Nicotinamide adenine dinucleotide phosphate reduced + H + dTDP 4 dehydro 6 deoxy L mannose <=> dTDP 6 deoxy L mannose + NADP+ in the cytosol. dTDP 4 dehydrorhamnose reductase (EC 1.1.1.133), encoded by rmlD.
- sn Glycerol 3 phosphate + CTP + H => Diphosphate + CDPglycerol in the cytosol. glycerol 3 phosphate cytidylyltransferase (EC 2.7.7.39), encoded by tagD2.
- Undecaprenyl diphospho N acetylglucosamine N acetylmannosamine + CDPglycerol => CMP + H + Undecaprenyl diphospho N acetylglucosamine N acetylmannosamine glycerolphosphate in the cytosol. CDP glycerol glycerophosphotransferase, encoded by tagF.
- Acetyl_CoA + D Glucosamine 1 phosphate => H + Coenzyme_A + N Acetyl D glucosamine 1 phosphate in the cytosol. glucosamine 1 phosphate N acetyltransferase (EC 2.3.1.157, 2.3.1.4), encoded by glmU.
- UTP + H + N Acetyl D glucosamine 1 phosphate => Diphosphate + UDP N acetyl D glucosamine in the cytosol. UDP N acetylglucosamine diphosphorylase (EC 2.7.7.23), encoded by glmU.
- Phosphoenolpyruvate + UDP N acetyl D glucosamine => Phosphate + UDP N acetyl 3 O 1 carboxyvinyl D glucosamine in the cytosol. UDP N acetylglucosamine 1 carboxyvinyltransferase (EC 2.5.1.7), encoded by murA or murA.
- Nicotinamide adenine dinucleotide phosphate reduced + H + UDP N acetyl 3 O 1 carboxyvinyl D glucosamine => NADP+ + UDP N acetylmuramate in the cytosol. UDP N acetylenolpyruvoylglucosamine reductase (EC 1.3.1.98), encoded by murB.
- L_Alanine + ATP + UDP N acetylmuramate => Phosphate + ADP + UDP N acetylmuramoyl L alanine + H in the cytosol. UDP N acetylmuramoyl L alanine synthetase (EC 6.3.2.8), encoded by murC.
- D_Glutamate + UDP N acetylmuramoyl L alanine + ATP => UDP N acetylmuramoyl L alanyl D glutamate + Phosphate + ADP + H in the cytosol. UDP N acetylmuramoyl L alanyl D glutamate synthetase (EC 6.3.2.9), encoded by murD.
- UDP N acetylmuramoyl L alanyl D glutamate + ATP + L_Lysine => Phosphate + UDP N acetylmuramoyl L alanyl D glutamyl L lysine + ADP + 2 H in the cytosol. UDP N acetylmuramoyl L alanyl D glutamate lysine synthetase alpha glutamate, encoded by murE or murC2.
- D Alanyl D alanine + UDP N acetylmuramoyl L alanyl D glutamyl L lysine + ATP => ADP + Phosphate + UDP N acetylmuramoyl L alanyl D glutamyl L lysyl D alanyl D alanine in the cytosol. UDP N acetylmuramoyl L alanyl D glutamyl L lysyl D alanyl D alanine synthetase alpha glutamate (EC 6.3.2.4, 6.3.2.10), encoded by murF.
- UDP N acetylmuramoyl L alanyl D glutamate + meso 2 6 Diaminoheptanedioate + ATP => UDP N acetylmuramoyl L alanyl D gamma glutamyl meso 2 6 diaminopimelate + Phosphate + ADP + H in the cytosol. UDP N acetylmuramoyl L alanyl D glutamyl meso 2 6 diaminopimelate synthetase (EC 6.3.2.13), encoded by murE.
- ATP + 2 D_Alanine <=> Phosphate + D Alanyl D alanine + ADP + H in the cytosol. D alanine D alanine ligase reversible (EC 6.3.2.4), encoded by ddl.